L-ascorbate degradation I (bacterial, anaerobic) in an organism or community that the file does not name
Subsystem of output_orthofinder_from_HS (PaulineGHG/aucomana), a genome-scale metabolic model of an organism or community that the file does not name. It holds 5 reactions and 32 genes.

1. PTS system, glucitol/sorbitol-specific, IIB component (RXN0-2461)
   an [HPr protein]-Nπ-phospho-L-histidine [cytosol] + L-ascorbate [extracellular] => L-ascorbate 6-phosphate [cytosol] + an [HPr]-L-histidine [cytosol]
   Genes: (ECIAI1_1137) or (ECIAI1_1798) or (ECIAI1_1550) or (ECIAI1_2486) or (ECIAI1_0657) or (ECIAI1_3861) or (ECIAI1_2167) or (ECIAI1_2247) or (ECIAI1_1672) or (ECIAI1_4427) or (ECIAI1_2473) or (ECIAI1_3288) or (ECIAI1_3281) or (ECIAI1_1886) or (ECIAI1_1549) or (ECIAI1_2475) or (ECIAI1_4472) or (ECIAI1_4104) or (ECIAI1_2807) or (ECIAI1_2168) or (ECIAI1_2795) or (ECIAI1_4105) or (ECIAI1_3902) or (ECIAI1_4428) or (ECIAI1_3769)

2. putative L-ascorbate-6-phosphate lactonase ulaG (RXN0-5214)
   L-ascorbate 6-phosphate + H2O => 3-dehydro-L-gulonate 6-phosphate  (cytosol)
   Genes: ECIAI1_4425

3. 3-keto-L-gulonate-6-phosphate decarboxylase SgbH (RXN0-705)
   H+ + 3-dehydro-L-gulonate 6-phosphate => L-xylulose 5-phosphate + CO2  (cytosol)
   Genes: ECIAI1_3748

4. L-ribulose-5-phosphate 3-epimerase (LXULRU5P-RXN)
   L-xylulose 5-phosphate => L-ribulose 5-phosphate  (cytosol)
   Genes: (ECIAI1_4430) or (ECIAI1_3749)

5. L-ribulose-5-phosphate 4-epimerase (RIBULPEPIM-RXN)
   L-ribulose 5-phosphate <=> D-xylulose 5-phosphate  (cytosol)
   Genes: (ECIAI1_4431) or (ECIAI1_3750) or (ECIAI1_0061)

Genes: ECIAI1_4430, ECIAI1_3749, ECIAI1_4431, ECIAI1_3750, ECIAI1_0061, ECIAI1_1137, ECIAI1_1798, ECIAI1_1550, ECIAI1_2486, ECIAI1_0657, ECIAI1_3861, ECIAI1_2167, ECIAI1_2247, ECIAI1_1672, ECIAI1_4427, ECIAI1_2473, ECIAI1_3288, ECIAI1_3281, ECIAI1_1886, ECIAI1_1549, ECIAI1_2475, ECIAI1_4472, ECIAI1_4104, ECIAI1_2807, ECIAI1_2168, ECIAI1_2795, ECIAI1_4105, ECIAI1_3902, ECIAI1_4428, ECIAI1_3769, ECIAI1_4425, ECIAI1_3748